iAO358 (opencobra/m_model_collection): Reactions with no subsystem (part 1 of 2)
Organism: an organism or community that the file does not name
525 reactions.

- L-arabinose <-> beta-L-arabinose in the cytoplasm. xylM, no gene assigned.
- lactose <-> beta-lactose in the cytoplasm. xylM, no gene assigned.
- H2O + 6-phospho-beta-D-glucoside-(1,4)-D-glucose -> D-glucose 6-phosphate + D-glucose in the cytoplasm. bglA, no gene assigned.
- ATP + D-glucose -> ADP + D-glucose 6-phosphate in the cytoplasm. glk, no gene assigned.
- D-glucose 6-phosphate <-> D-fructose 6-phosphate in the cytoplasm. pgiA, no gene assigned.
- ATP + D-fructose 6-phosphate -> ADP + D-fructose 1,6-bisphosphate in the cytoplasm. pfk, no gene assigned.
- H2O + D-fructose 1,6-bisphosphate -> phosphate + D-fructose 6-phosphate in the cytoplasm. fbp, no gene assigned.
- D-glyceraldehyde 3-phosphate + sedoheptulose 7-phosphate <-> D-erythrose 4-phosphate + D-fructose 6-phosphate in the cytoplasm. unk, no gene assigned.
- D-erythrose 4-phosphate + D-xylulose 5-phosphate <-> D-glyceraldehyde 3-phosphate + D-fructose 6-phosphate in the cytoplasm. tkt, no gene assigned.
- D-mannitol 1-phosphate + NAD(+) <-> NADH + D-fructose 6-phosphate in the cytoplasm. mtlD, no gene assigned.
- D-mannose 6-phosphate <-> D-fructose 6-phosphate in the cytoplasm. pmi, no gene assigned.
- ATP + D-fructose <-> ADP + D-fructose 6-phosphate in the cytoplasm. scrK, no gene assigned.
- L-glutamine + D-fructose 6-phosphate <-> D-glucosamine 6-phosphate + L-glutamate in the cytoplasm. glmS, no gene assigned.
- D-glucosamine 6-phosphate + H2O <-> NH3 + D-fructose 6-phosphate in the cytoplasm. nagB, no gene assigned.
- H2O + N-acetyl-D-glucosamine 6-phosphate <-> acetate + D-glucosamine 6-phosphate in the cytoplasm. nagA, no gene assigned.
- ADP + acetyl phosphate <-> acetate + ATP in the cytoplasm. ackA2, no gene assigned.
- ADP + acetyl phosphate <-> acetate + ATP in the cytoplasm. ackA1, no gene assigned.
- D-glucosamine 1-phosphate <-> D-glucosamine 6-phosphate in the cytoplasm. femD, no gene assigned.
- NADP(+) + 2 L-glutamate <-> L-glutamine + 2-oxoglutarate + NADPH in the cytoplasm. gltB, no gene assigned.
- NADP(+) + 2 L-glutamate <-> L-glutamine + 2-oxoglutarate + NADPH in the cytoplasm. gltD, no gene assigned.
- 2 ATP + L-glutamine + CO2 + H2O -> phosphate + carbamoyl phosphate + 2 ADP + L-glutamate in the cytoplasm. carB, no gene assigned.
- carbamoyl phosphate + L-ornithine <-> L-citrulline + phosphate in the cytoplasm. argF, no gene assigned.
- ATP + L-citrulline + L-aspartate -> diphosphate + L-argininosuccinate + AMP in the cytoplasm. argG, no gene assigned.
- L-argininosuccinate <-> fumarate + L-arginine in the cytoplasm. argH, no gene assigned.
- succinate + FAD <-> fumarate + FADH(2) in the cytoplasm. frdC, no gene assigned.
- FADH(2) + 5,10-methylenetetrahydrofolate -> 5-methyltetrahydrofolate + FAD in the cytoplasm. metF, no gene assigned.
- 5-methyltetrahydrofolate + L-homocysteine <-> tetrahydrofolate + L-methionine in the cytoplasm. metE, no gene assigned.
- ATP + H2O + L-methionine -> S-adenosyl-L-methionine + diphosphate + phosphate in the cytoplasm. metK, no gene assigned.
- 2-demethyl menaquinone + S-adenosyl-L-methionine -> menaquinol + S-adenosyl-L-homocysteine in the cytoplasm. ubiE, no gene assigned.
- menaquinol <-> 2 H(+) + menaquinone in the cytoplasm. unk, no gene assigned.
- H2O + S-adenosyl-L-homocysteine <-> L-homocysteine + adenosine in the cytoplasm. unk, no gene assigned.
- H2O + adenosine -> NH3 + inosine in the cytoplasm. add, no gene assigned.
- phosphate + inosine <-> hypoxanthine + D-ribose 1-phosphate in the cytoplasm. deoD, no gene assigned.
- D-ribose 5-phosphate <-> D-ribose 1-phosphate in the cytoplasm. deoB, no gene assigned.
- phosphate + guanosine <-> guanine + D-ribose 1-phosphate in the cytoplasm. deoD, no gene assigned.
- phosphate + deoxyguanosine <-> guanine + D-ribose 1-phosphate in the cytoplasm. deoD, no gene assigned.
- phosphate + deoxyinosine <-> hypoxanthine + D-ribose 1-phosphate in the cytoplasm. deoD, no gene assigned.
- phosphate + xanthosine <-> xanthine + D-ribose 1-phosphate in the cytoplasm. deoD, no gene assigned.
- phosphate + uridine <-> uracil + D-ribose 1-phosphate in the cytoplasm. udp, no gene assigned.
- phosphate + deoxyuridine <-> uracil + D-ribose 1-phosphate in the cytoplasm. udp, no gene assigned.
- phosphate + cytidine <-> cytosine + D-ribose 1-phosphate in the cytoplasm. pdp, no gene assigned.
- phosphate + deoxycytidine <-> cytosine + D-ribose 1-phosphate in the cytoplasm. pdp, no gene assigned.
- phosphate + thymidine <-> thymine + D-ribose 1-phosphate in the cytoplasm. pdp, no gene assigned.
- uracil + 5-phospho-alpha-D-ribose 1-diphosphate <-> UMP + diphosphate in the cytoplasm. upp, no gene assigned.
- ATP + UMP <-> ADP + UDP in the cytoplasm. pyrH, no gene assigned.
- UMP + H2O -> phosphate + uridine in the cytoplasm. nucA, no gene assigned.
- ATP + uridine -> UMP + ADP in the cytoplasm. udk, no gene assigned.
- 21.6 UMP + 40 ATP + 26.2 AMP + 20 CMP + 32.2 GMP -> 40 phosphate + 40 ADP + 100 RNA in the cytoplasm. RNAass, no gene assigned.
- 0.119 PG + 0.064 POLYS + 4.201 PROT + 0.329 RNA + 0.074 DNA + 0.015 LTA -> BIOMASS in the cytoplasm. BIOMass, no gene assigned.
- 0.119 PG + 0.329 RNA + 4.201 PROT + 0.064 POLYS + 0.074 DNA + 0.032 LIP + 0.015 LTA -> BIOMASS in the cytoplasm. BIOMass, no gene assigned.
- 0.119 PG + 0.329 RNA + 4.201 PROT + 0.064 POLYS + 0.074 DNA + 0.032 LIP + 26 ATP + 0.015 LTA -> BIOMASS + 26 phosphate + 26 ADP in the cytoplasm. BIOMass, no gene assigned.
- 0.119 PG + 0.329 RNA + 4.201 PROT + 0.064 POLYS + 0.074 DNA + 0.032 LIP + 19 ATP + 0.015 LTA -> BIOMASS + 19 phosphate + 19 ADP in the cytoplasm. BIOMass, no gene assigned.
- 21.6 UMP + 40 ATP + 26.2 AMP + 20 CMP + 32.2 GMP -> 40 phosphate + 40 ADP + 100 RNA + 100 diphosphate in the cytoplasm. RNAass, no gene assigned.
- xanthine + 5-phospho-alpha-D-ribose 1-diphosphate <-> diphosphate + XMP in the cytoplasm. xpt, no gene assigned.
- ATP + L-glutamine + H2O + XMP -> diphosphate + AMP + L-glutamate + GMP in the cytoplasm. guaA, no gene assigned.
- NADPH + GMP -> IMP + NADP(+) + H(+) + NH3 in the cytoplasm. guaC, no gene assigned.
- 5-formamido-1-(5-phospho-D-ribosyl)imidazole-4-carboxamide <-> IMP + H2O in the cytoplasm. purH, no gene assigned.
- GTP + L-aspartate + IMP <-> GDP + phosphate + adenylosuccinate in the cytoplasm. purA, no gene assigned.
- adenylosuccinate <-> fumarate + AMP in the cytoplasm. purB, no gene assigned.
- fumarate + H2O <-> (S)-malate in the cytoplasm. unk, no gene assigned.
- (S)-malate -> (S)-lactate + CO2 in the cytoplasm. mleS, no gene assigned.
- NADH + H(+) + pyruvate <-> (S)-lactate + NAD(+) in the cytoplasm. ldh, no gene assigned.
- phosphate + D-glyceraldehyde 3-phosphate + NAD(+) <-> NADH + 3-phospho-D-glyceroyl phosphate + H(+) in the cytoplasm. gapA, no gene assigned.
- phosphate + D-glyceraldehyde 3-phosphate + NAD(+) <-> NADH + 3-phospho-D-glyceroyl phosphate + H(+) in the cytoplasm. gapB, no gene assigned.
- 3-phospho-D-glyceroyl phosphate + ADP <-> ATP + 3-phospho-D-glycerate in the cytoplasm. pgk, no gene assigned.
- 3-phospho-D-glycerate <-> 2-phospho-D-glycerate in the cytoplasm. pmg, no gene assigned.
- 3-phospho-D-glycerate <-> 2-phospho-D-glycerate in the cytoplasm. yjhF, no gene assigned.
- 3-phospho-D-glycerate <-> 2-phospho-D-glycerate in the cytoplasm. yrjI, no gene assigned.
- 2-phospho-D-glycerate <-> H2O + phosphoenolpyruvate in the cytoplasm. enoA, no gene assigned.
- 2-phospho-D-glycerate <-> H2O + phosphoenolpyruvate in the cytoplasm. enoB, no gene assigned.
- ADP + phosphoenolpyruvate -> ATP + pyruvate in the cytoplasm. pyk, no gene assigned.
- NADH + H(+) + pyruvate <-> (S)-lactate + NAD(+) in the cytoplasm. ldhB, no gene assigned.
- NADH + H(+) + pyruvate <-> (S)-lactate + NAD(+) in the cytoplasm. ldhX, no gene assigned.
- dihydrolipoamide + NAD(+) -> NADH + lipoamide + H(+) in the cytoplasm. pdhD, no gene assigned.
- lipoamide + pyruvate -> CO2 + S-acetyldihydrolipoamide in the cytoplasm. pdhA, no gene assigned.
- CoA + S-acetyldihydrolipoamide -> dihydrolipoamide + acetyl-CoA in the cytoplasm. pdhC, no gene assigned.
- CoA + pyruvate <-> formate + acetyl-CoA in the cytoplasm. pfl, no gene assigned.
- NADH + acetyl-CoA <-> CoA + NAD(+) + acetaldehyde in the cytoplasm. adhE, no gene assigned.
- 2-deoxy-D-ribose 5-phosphate <-> D-glyceraldehyde 3-phosphate + acetaldehyde in the cytoplasm. deoC, no gene assigned.
- NADH + H(+) + acetaldehyde <-> NAD(+) + ethanol in the cytoplasm. adhA, no gene assigned.
- NAD(+) + (S)-malate -> NADH + CO2 + pyruvate in the cytoplasm. mae, no gene assigned.
- lipoamide + pyruvate -> CO2 + S-acetyldihydrolipoamide in the cytoplasm. pdhB, no gene assigned.
- phosphate + H2O + O2 + pyruvate -> CO2 + acetyl phosphate + H2O2 in the cytoplasm. poxL, no gene assigned.
- phosphate + acetyl-CoA <-> CoA + acetyl phosphate in the cytoplasm. pta, no gene assigned.
- ADP + acetyl phosphate -> acetate + ATP in the cytoplasm. ackA2, no gene assigned.
- ADP + acetyl phosphate -> acetate + ATP in the cytoplasm. ackA1, no gene assigned.
- ATP + CO2 + pyruvate <-> phosphate + ADP + oxaloacetate in the cytoplasm. pycA, no gene assigned.
- acetyl-CoA + H2O + oxaloacetate <-> CoA + citrate in the cytoplasm. gltA, no gene assigned.
- citrate <-> isocitrate in the cytoplasm. citB, no gene assigned.
- NADP(+) + isocitrate -> H(+) + CO2 + NADPH + 2-oxoglutarate in the cytoplasm. icd, no gene assigned.
- NAD(+) + CoA + 2-oxoglutarate -> NADH + H(+) + CO2 + succinyl-CoA in the cytoplasm. unk, no gene assigned.
- phosphate + ADP + succinyl-CoA <-> ATP + succinate + CoA in the cytoplasm. unk, no gene assigned.
- L-cysteine + O-succinyl-L-homoserine <-> succinate + cystathionine in the cytoplasm. metB1, no gene assigned.
- L-cysteine + O-succinyl-L-homoserine <-> succinate + cystathionine in the cytoplasm. metB2, no gene assigned.
- cystathionine + H2O -> NH3 + L-homocysteine + pyruvate in the cytoplasm. metC, no gene assigned.
- L-serine + L-homocysteine -> cystathionine + H2O in the cytoplasm. unk, no gene assigned.
- cystathionine + H2O -> L-cysteine + 2-oxobutanoate + NH3 in the cytoplasm. unk, no gene assigned.
- 3.4 L-cysteine + 3.8 L-phenylalanine + 9.2 glycine + 5.9 L-asparagine + 5.1 L-serine + 7.2 L-valine + 1.7 L-tryptophan + 2.7 L-tyrosine + 3.5 L-proline + 6.4 L-glutamine + 1.5 L-histidine + 3.1 L-aspartate + 7.2 L-lysine + 2.5 L-methionine + 4.1 L-arginine + 8.6 L-alanine + 430.6 ATP + 6.1 L-isoleucine + 8.7 L-leucine + 3.6 L-glutamate + 5.6 L-threonine -> 430.6 phosphate + 100 PROT + 430.6 ADP in the cytoplasm. PROTass, no gene assigned.
- 3.5 L-cysteine + 3.8 L-phenylalanine + 9.4 glycine + 6 L-asparagine + 5.2 L-serine + 7.4 L-valine + 1.7 L-tryptophan + 2.7 L-tyrosine + 3.6 L-proline + 6.5 L-glutamine + 1.6 L-histidine + 2.7 L-aspartate + 7 L-lysine + 2.5 L-methionine + 4.2 L-arginine + 8 L-alanine + 430.6 ATP + 6.2 L-isoleucine + 8.8 L-leucine + 3.3 L-glutamate + 5.8 L-threonine -> 430.6 phosphate + 100 PROT + 430.6 ADP in the cytoplasm. PROTass, no gene assigned.
- 2-oxobutanoate + pyruvate -> 2-aceto-2-hydroxybutanoate + CO2 in the cytoplasm. ilvB, no gene assigned.
- 2-aceto-2-hydroxybutanoate + H(+) + NADPH <-> NADP(+) + 2,3-dihydroxy-3-methylpentanoate in the cytoplasm. ilvC, no gene assigned.
- 2,3-dihydroxy-3-methylpentanoate -> H2O + 3-methyl-2-oxopentanoate in the cytoplasm. ilvD, no gene assigned.
- L-methionine + 3-methyl-2-oxopentanoate <-> L-isoleucine + 4-methylthio 2-oxobutyrate in the cytoplasm. unk, no gene assigned.
- L-isoleucine + 2-oxoglutarate <-> L-glutamate + 3-methyl-2-oxopentanoate in the cytoplasm. bcaT, no gene assigned.
- ATP + NH3 + L-glutamate -> phosphate + ADP + L-glutamine in the cytoplasm. glnA, no gene assigned.
- 2 ATP + L-glutamine + CO2 + H2O -> phosphate + carbamoyl phosphate + 2 ADP + L-glutamate in the cytoplasm. carA, no gene assigned.
- carbamoyl phosphate + ADP <-> ATP + CO2 + NH3 in the cytoplasm. arcC3, no gene assigned.
- carbamoyl phosphate + ADP <-> ATP + CO2 + NH3 in the cytoplasm. arcC2, no gene assigned.
- carbamoyl phosphate + ADP <-> ATP + CO2 + NH3 in the cytoplasm. arcC1, no gene assigned.
- carbamoyl phosphate + L-aspartate <-> phosphate + N-carbamoyl-L-aspartate in the cytoplasm. pyrB, no gene assigned.
- N-carbamoyl-L-aspartate <-> (S)-dihydroorotate + H2O in the cytoplasm. pyrC, no gene assigned.
- (S)-dihydroorotate + O2 -> orotate + H2O2 in the cytoplasm. pydB, no gene assigned.
- NAD(+) + (S)-dihydroorotate <-> NADH + orotate + H(+) in the cytoplasm. pydB, no gene assigned.
- orotate + 5-phospho-alpha-D-ribose 1-diphosphate <-> diphosphate + orotidine 5-phosphate in the cytoplasm. pyrE, no gene assigned.
- orotidine 5-phosphate -> UMP + CO2 in the cytoplasm. pyrF, no gene assigned.
- (S)-dihydroorotate + O2 -> orotate + H2O2 in the cytoplasm. pydA, no gene assigned.
- L-glutamate -> CO2 + 4-aminobutanoate in the cytoplasm. gadB, no gene assigned.
- oxaloacetate + L-glutamate <-> L-aspartate + 2-oxoglutarate in the cytoplasm. aspB, no gene assigned.
- oxaloacetate + L-glutamate <-> L-aspartate + 2-oxoglutarate in the cytoplasm. aspC, no gene assigned.
- ATP + L-glutamine + L-aspartate -> diphosphate + L-asparagine + L-glutamate + AMP in the cytoplasm. asnB, no gene assigned.
- H2O + L-asparagine -> L-aspartate + NH3 in the cytoplasm. ansB, no gene assigned.
- ATP + L-glutamine + L-aspartate -> diphosphate + L-asparagine + L-glutamate + AMP in the cytoplasm. asnH, no gene assigned.
- L-glutamate + pyruvate -> 2-oxoglutarate + L-alanine in the cytoplasm. unk, no gene assigned.
- L-alanine <-> D-alanine in the cytoplasm. dal, no gene assigned.
- ATP + 2 D-alanine -> D-alanyl-D-alanine + phosphate + ADP in the cytoplasm. ddl, no gene assigned.
- ATP + D-alanyl-D-alanine + UDP-N-acetylmuramoyl-L-alanyl-D-glutamyl-L-lysine -> UDP-N-acetylmuramoyl-L-alanyl-D-glutamyl-L-lysyl-D-alanyl-D-alanine + ADP + H2O + phosphate in the cytoplasm. murF, no gene assigned.
- undecaprenyl phosphate + UDP-N-acetylmuramoyl-L-alanyl-D-glutamyl-L-lysyl-D-alanyl-D-alanine -> UMP + N-acetylmuramoyl-L-alanyl-D-glutamyl-L-lysyl-D-alanyl-D-alanine-diphosphoundecaprenol in the cytoplasm. mraY, no gene assigned.
- N-acetylmuramoyl-L-alanyl-D-glutamyl-L-lysyl-D-alanyl-D-alanine-diphosphoundecaprenol + UDP-N-acetyl-D-glucosamine -> N-acetylmuramoyl-(N-acetyl-D-glucosamine)-L-alanyl-D-glutamyl-L-lysyl-D-alanyl-D-alanine-diphosphoundecaprenol + UDP in the cytoplasm. murG, no gene assigned.
- N-acetylmuramoyl-(N-acetyl-D-glucosamine)-L-alanyl-D-glutamyl-L-lysyl-D-alanyl-D-alanine-diphosphoundecaprenol + D-aspartate -> PG + undecaprenyl diphosphate + L-alanine in the cytoplasm. lump, no gene assigned.
- ATP + UDP-N-acetylmuramate + L-alanine -> H2O + phosphate + ADP + UDP-N-acetylmuramoyl-L-alanine in the cytoplasm. murC, no gene assigned.
- ATP + D-glutamate + UDP-N-acetylmuramoyl-L-alanine -> phosphate + ADP + UDP-N-acetylmuramoyl-L-alanyl-D-glutamate + H2O in the cytoplasm. murD, no gene assigned.
- ATP + UDP-N-acetylmuramoyl-L-alanyl-D-glutamate + L-lysine -> phosphate + UDP-N-acetylmuramoyl-L-alanyl-D-glutamyl-L-lysine + ADP + H2O in the cytoplasm. murE, no gene assigned.
- H2O + undecaprenyl diphosphate -> undecaprenyl phosphate + phosphate in the cytoplasm. unk, no gene assigned.
- ATP + undecaprenol <-> undecaprenyl phosphate + ADP in the cytoplasm. bacA, no gene assigned.
- 9.76 UDP-galactose + 6.08 D-alanine + (glycerol phosphate)(16) -> D-alanyl-D-galactosyl-poly(glycerol phosphate) + 9.76 UDP in the cytoplasm. lump, no gene assigned.
- D-alanyl-D-galactosyl-poly(glycerol phosphate) + diglucosyl diacylglycerol -> H2O + LTA in the cytoplasm. lump, no gene assigned.
- 2-oxoglutarate + phosphoserine <-> 3-phosphohydroxypyruvate + L-glutamate in the cytoplasm. serC, no gene assigned.
- 2-oxoglutarate + L-methionine <-> 4-methylthio 2-oxobutyrate + L-glutamate in the cytoplasm. unk, no gene assigned.
- 2-oxoglutarate + L-valine <-> 3-methyl-2-oxobutanoate + L-glutamate in the cytoplasm. bcaT, no gene assigned.
- 2-oxoglutarate + L-leucine <-> L-glutamate + 4-methyl-2-oxopentanoate in the cytoplasm. bcaT, no gene assigned.
- N-succinyl-L-2-amino-6-oxoheptanedioate + L-glutamate <-> N-succinyl-LL-2,6-diaminoheptanedioate + 2-oxoglutarate in the cytoplasm. unk, no gene assigned.
- N-succinyl-LL-2,6-diaminoheptanedioate + H2O -> succinate + LL-2,6-diaminoheptanedioate in the cytoplasm. pepV, no gene assigned.
- LL-2,6-diaminoheptanedioate <-> meso-2,6-diaminoheptanedioate in the cytoplasm. unk, no gene assigned.
- meso-2,6-diaminoheptanedioate -> CO2 + L-lysine in the cytoplasm. lysA, no gene assigned.
- L-lysine + NADPH + pyruvate -> N6-(L-1-carboxyethyl)-L-lysine + H2O + NADP(+) in the cytoplasm. ceo, no gene assigned.
- NADP(+) + D-glucose 6-phosphate <-> H(+) + D-glucono-1,5-lactone 6-phosphate + NADPH in the cytoplasm. zwf, no gene assigned.
- D-glucono-1,5-lactone 6-phosphate + H2O -> 6-phospho-D-gluconate in the cytoplasm. unk, no gene assigned.
- NADP(+) + 6-phospho-D-gluconate -> D-ribulose 5-phosphate + CO2 + H(+) + NADPH in the cytoplasm. gnd, no gene assigned.
- D-ribulose 5-phosphate <-> D-xylulose 5-phosphate in the cytoplasm. rpe, no gene assigned.
- D-ribose 5-phosphate + D-xylulose 5-phosphate <-> D-glyceraldehyde 3-phosphate + sedoheptulose 7-phosphate in the cytoplasm. tkt, no gene assigned.
- D-fructose 1,6-bisphosphate <-> D-glyceraldehyde 3-phosphate + glycerone phosphate in the cytoplasm. fbaA, no gene assigned.
- glycerone phosphate <-> D-glyceraldehyde 3-phosphate in the cytoplasm. tpiA, no gene assigned.
- 2-dehydro-3-deoxy-D-gluconate 6-phosphate <-> D-glyceraldehyde 3-phosphate + pyruvate in the cytoplasm. kdgA, no gene assigned.
- D-tagatose 1,6-bisphosphate <-> D-glyceraldehyde 3-phosphate + glycerone phosphate in the cytoplasm. unk, no gene assigned.
- 1-(indol-3-yl)glycerol 3-phosphate + L-serine <-> D-glyceraldehyde 3-phosphate + H2O + L-tryptophan in the cytoplasm. trpA, no gene assigned.
- indol-3-pyruvate + L-methionine <-> 4-methylthio 2-oxobutyrate + L-tryptophan in the cytoplasm. unk, no gene assigned.
- indol-3-pyruvate + L-tyrosine <-> L-tryptophan + 4-hydroxyphenylpyruvate in the cytoplasm. araT, no gene assigned.
- L-phenylalanine + indol-3-pyruvate <-> phenylpyruvate + L-tryptophan in the cytoplasm. araT, no gene assigned.
- 2-oxoglutarate + L-tryptophan <-> indol-3-pyruvate + L-glutamate in the cytoplasm. araT, no gene assigned.
- L-tryptophan + 4-methyl-2-oxopentanoate <-> indol-3-pyruvate + L-leucine in the cytoplasm. araT, no gene assigned.
- L-tryptophan + 3-methyl-2-oxopentanoate <-> L-isoleucine + indol-3-pyruvate in the cytoplasm. araT, no gene assigned.
- phenylpyruvate + L-tryptophan <-> L-phenylalanine + indol-3-pyruvate in the cytoplasm. araT, no gene assigned.
- L-tryptophan + 4-hydroxyphenylpyruvate <-> L-tyrosine + indol-3-pyruvate in the cytoplasm. araT, no gene assigned.
- indol-3-pyruvate -> CO2 + indol-3-acetaldehyde in the cytoplasm. ipd, no gene assigned.
- NAD(+) + H2O + indol-3-acetaldehyde -> NADH + H(+) + indol-3-acetate in the cytoplasm. unk, no gene assigned.
- NADH + H(+) + indol-3-pyruvate -> NAD(+) + indol-3-lactate in the cytoplasm. unk, no gene assigned.
- NAD(+) + (S)-malate <-> NADH + H(+) + oxaloacetate in the cytoplasm. unk, no gene assigned.
- oxaloacetate -> CO2 + pyruvate in the cytoplasm. unk, no gene assigned.
- 2 pyruvate -> CO2 + 2-acetolactate in the cytoplasm. ilvB, no gene assigned.
- 2-acetolactate <-> CO2 + 2-acetoin in the cytoplasm. aldB, no gene assigned.
- NADH + H(+) + 2-acetoin <-> NAD(+) + (R,R)-butane-2,3-diol in the cytoplasm. butB, no gene assigned.
- D-fructuronate + NADH + H(+) <-> NAD(+) + D-mannonate in the cytoplasm. uxuB, no gene assigned.
- D-mannonate <-> 2-dehydro-3-deoxy-D-gluconate + H2O in the cytoplasm. uxuA, no gene assigned.
- ATP + 2-dehydro-3-deoxy-D-gluconate <-> ADP + 2-dehydro-3-deoxy-D-gluconate 6-phosphate in the cytoplasm. kdgK, no gene assigned.
- NADH + H(+) + D-tagaturonate <-> NAD(+) + D-altronatete in the cytoplasm. uxuB, no gene assigned.
- 3-phospho-D-glycerate + NAD(+) <-> 3-phosphohydroxypyruvate + NADH in the cytoplasm. serA, no gene assigned.
- NAD(+) + 3-isopropylmalate -> NADH + CO2 + 4-methyl-2-oxopentanoate in the cytoplasm. leuB, no gene assigned.
- L-methionine + 4-methyl-2-oxopentanoate <-> 4-methylthio 2-oxobutyrate + L-leucine in the cytoplasm. unk, no gene assigned.
- L-tyrosine + 4-methyl-2-oxopentanoate <-> 4-hydroxyphenylpyruvate + L-leucine in the cytoplasm. araT, no gene assigned.
- L-phenylalanine + 4-methyl-2-oxopentanoate <-> phenylpyruvate + L-leucine in the cytoplasm. araT, no gene assigned.
- phenylpyruvate + L-methionine <-> L-phenylalanine + 4-methylthio 2-oxobutyrate in the cytoplasm. unk, no gene assigned.
- phenylpyruvate + L-tyrosine <-> L-phenylalanine + 4-hydroxyphenylpyruvate in the cytoplasm. araT, no gene assigned.
- phenylpyruvate + L-glutamate <-> L-phenylalanine + 2-oxoglutarate in the cytoplasm. araT, no gene assigned.
- L-phenylalanine + 3-methyl-2-oxopentanoate <-> L-isoleucine + phenylpyruvate in the cytoplasm. araT, no gene assigned.
- L-tyrosine + 3-methyl-2-oxopentanoate <-> L-isoleucine + 4-hydroxyphenylpyruvate in the cytoplasm. araT, no gene assigned.
- L-methionine + 4-hydroxyphenylpyruvate <-> L-tyrosine + 4-methylthio 2-oxobutyrate in the cytoplasm. unk, no gene assigned.
- L-glutamate + 4-hydroxyphenylpyruvate <-> 2-oxoglutarate + L-tyrosine in the cytoplasm. araT, no gene assigned.
- L-tyrosine + 4-methylthio 2-oxobutyrate <-> L-methionine + 4-hydroxyphenylpyruvate in the cytoplasm. araT, no gene assigned.
- H2O + L-methionine -> 2-oxobutanoate + NH3 + methanethiol in the cytoplasm. unk, no gene assigned.
- methanethiol + O-acetyl-L-homoserine -> acetate + L-methionine in the cytoplasm. cysD, no gene assigned.
- L-phenylalanine + 4-methylthio 2-oxobutyrate <-> phenylpyruvate + L-methionine in the cytoplasm. araT, no gene assigned.
- 4-methylthio 2-oxobutyrate + L-tryptophan <-> L-methionine + 4-hydroxyphenylpyruvate in the cytoplasm. araT, no gene assigned.
- NADH + 4-hydroxyphenylpyruvate <-> NAD(+) + 4-hydroxyphenyllactate in the cytoplasm. unk, no gene assigned.
- 2 NAD(+) + L-histidinol + H2O -> 2 NADH + L-histidine + 3 H(+) in the cytoplasm. hisD, no gene assigned.
- NAD(+) + H2O + phenylacetaldehyde -> NADH + H(+) + phenylacetate in the cytoplasm. unk, no gene assigned.
- prephenate-tyr + NAD(+) <-> NADH + H(+) + CO2 + 4-hydroxyphenylpyruvate in the cytoplasm. tyrA, no gene assigned.
- 0.5 O2 + 4-hydroxyphenylpyruvate -> CO2 + 4-hydroxyphenylacetate in the cytoplasm. unk, no gene assigned.
- L-phenylalanine + 4-hydroxyphenylpyruvate <-> phenylpyruvate + L-tyrosine in the cytoplasm. araT, no gene assigned.
- NADH + phenylpyruvate + H(+) -> NAD(+) + phenyllactate in the cytoplasm. unk, no gene assigned.
- NAD(+) + IMP + H2O -> NADH + H(+) + XMP in the cytoplasm. guaB, no gene assigned.
- H2O + XMP -> phosphate + xanthosine in the cytoplasm. nucA, no gene assigned.
- ATP + myristate + 7 CoA + 7 NAD(+) + 7 FAD -> 7 H(+) + diphosphate + 7 FADH(2) + 7 acetyl-CoA + 7 NADH + AMP in the cytoplasm. c140d, no gene assigned.
- L-serine + acetyl-CoA <-> CoA + O-acetyl-L-serine in the cytoplasm. cysE, no gene assigned.
- H2S + O-acetyl-L-serine -> acetate + L-cysteine in the cytoplasm. cysK, no gene assigned.
- H2S + O-acetyl-L-serine -> acetate + L-cysteine in the cytoplasm. cysM, no gene assigned.
- H2O + 3-methyl-2-oxobutanoate + acetyl-CoA -> CoA + 2-isopropylmalate in the cytoplasm. leuA, no gene assigned.
- H2O + 2-isopropylmaleate <-> 2-isopropylmalate in the cytoplasm. leuD, no gene assigned.
- acetyl-CoA + L-glutamate -> CoA + N-acetyl-L-glutamate in the cytoplasm. argJ, no gene assigned.
- ATP + N-acetyl-L-glutamate -> ADP + N-acetyl-5-glutamyl phosphate in the cytoplasm. argB, no gene assigned.
- H(+) + NADPH + N-acetyl-5-glutamyl phosphate <-> phosphate + N-acetyl-L-glutamate 5-semialdehyde + NADP(+) in the cytoplasm. argC, no gene assigned.
- N-acetyl-L-glutamate 5-semialdehyde + L-glutamate <-> 2-oxoglutarate + N2-acetyl-L-ornithine in the cytoplasm. argD, no gene assigned.
- N2-acetyl-L-ornithine + H2O -> acetate + L-ornithine in the cytoplasm. argE, no gene assigned.
- L-ornithine + NADPH + pyruvate -> NADP(+) + N5-(L-1-carboxyethyl)-L-ornithine + H2O in the cytoplasm. ceo, no gene assigned.
- NADP(+) + 6-phospho-D-gluconate -> D-ribulose 5-phosphate + CO2 + H(+) + NADPH in the cytoplasm. gntZ, no gene assigned.
- D-ribulose 5-phosphate <-> D-ribose 5-phosphate in the cytoplasm. rpiA, no gene assigned.
- ATP + D-ribose 5-phosphate -> 5-phospho-alpha-D-ribose 1-diphosphate + AMP in the cytoplasm. prsB, no gene assigned.
- ATP + 5-phospho-alpha-D-ribose 1-diphosphate <-> diphosphate + 1-(5-phospho-D-ribosyl)-ATP in the cytoplasm. hisG, no gene assigned.
- H2O + 1-(5-phospho-D-ribosyl)-ATP -> diphosphate + 1-(5-phospho-D-ribosyl)-AMP in the cytoplasm. hisI, no gene assigned.
- H2O + 1-(5-phospho-D-ribosyl)-AMP -> N-(5'-phospho-D-ribosylformimino)-5-amino-1-(5''-phosphoribosyl)-4-imidazolecarboxamide in the cytoplasm. hisI, no gene assigned.
- N-(5'-phospho-D-ribosylformimino)-5-amino-1-(5''-phosphoribosyl)-4-imidazolecarboxamide -> N-(5'-phospho-D-1'-ribulosylformimino)-5-amino-1-(5''-phosphoribosyl)-4-imidazolecarboxamide in the cytoplasm. hisA, no gene assigned.
- L-glutamine + N-(5'-phospho-D-1'-ribulosylformimino)-5-amino-1-(5''-phosphoribosyl)-4-imidazolecarboxamide <-> D-erythro-1-(imidazol-4-yl)glycerol 3-phosphate + AICAR + L-glutamate in the cytoplasm. hisH, no gene assigned.
- 1-(5-phosphoribosyl)-4-(N-succino-carboxamide)- 5-aminoimidazole <-> fumarate + AICAR in the cytoplasm. purB, no gene assigned.
- AICAR + 10-formyltetrahydrofolate -> tetrahydrofolate + 5-formamido-1-(5-phospho-D-ribosyl)imidazole-4-carboxamide in the cytoplasm. purH, no gene assigned.
- H2O + glycine + 5,10-methylenetetrahydrofolate <-> tetrahydrofolate + L-serine in the cytoplasm. glyA, no gene assigned.
- H2O + phosphoserine <-> L-serine + phosphate in the cytoplasm. serB, no gene assigned.
- L-serine -> NH3 + pyruvate in the cytoplasm. sdaB, no gene assigned.
- 2 pyruvate -> CO2 + 2-acetolactate in the cytoplasm. als, no gene assigned.
- 2-acetolactate + O2 -> CO2 + diacetyl in the cytoplasm. chem, no gene assigned.
- NADH + H(+) + diacetyl -> NAD(+) + 2-acetoin in the cytoplasm. butA, no gene assigned.
- ATP + palmitate + 8 CoA + 8 NAD(+) + 8 FAD -> 8 H(+) + diphosphate + 8 FADH(2) + 8 acetyl-CoA + 8 NADH + AMP in the cytoplasm. c160d, no gene assigned.
- D-glucosamine 1-phosphate + acetyl-CoA -> CoA + N-acetyl-alpha-D-glucosamine 1-phosphate in the cytoplasm. glmU, no gene assigned.
- UTP + N-acetyl-alpha-D-glucosamine 1-phosphate <-> diphosphate + UDP-N-acetyl-D-glucosamine in the cytoplasm. glmU, no gene assigned.
- UDP-N-acetyl-D-glucosamine + phosphoenolpyruvate <-> phosphate + UDP-N-acetyl-3-O-(1-carboxyvinyl)-D-glucosamine in the cytoplasm. murA1, no gene assigned.
- UDP-N-acetyl-D-glucosamine + phosphoenolpyruvate <-> phosphate + UDP-N-acetyl-3-O-(1-carboxyvinyl)-D-glucosamine in the cytoplasm. murA2, no gene assigned.
- NADPH + UDP-N-acetyl-3-O-(1-carboxyvinyl)-D-glucosamine -> NADP(+) + UDP-N-acetylmuramate in the cytoplasm. murB, no gene assigned.
- H2SO3 + 3 NADPH <-> 3 NADP(+) + 3 H2O + H2S in the cytoplasm. unk, no gene assigned.
- H2S + O-acetyl-L-homoserine -> acetate + L-homocysteine in the cytoplasm. cysD, no gene assigned.
- 4-phospho-L-aspartate + NADPH <-> phosphate + L-aspartate 4-semialdehyde + NADP(+) in the cytoplasm. asd, no gene assigned.
- L-aspartate 4-semialdehyde + NADPH <-> NADP(+) + L-homoserine in the cytoplasm. hom, no gene assigned.
- ATP + L-homoserine <-> O-phospho-L-homoserine + ADP in the cytoplasm. thrB, no gene assigned.
- O-phospho-L-homoserine + H2O <-> phosphate + L-threonine in the cytoplasm. thrC, no gene assigned.
- L-threonine <-> glycine + acetaldehyde in the cytoplasm. unk, no gene assigned.
- NADH + H(+) + acetaldehyde -> NAD(+) + ethanol in the cytoplasm. adhA, no gene assigned.
- ATP + stearate + 9 CoA + 9 NAD(+) + 9 FAD -> 9 H(+) + diphosphate + 9 FADH(2) + 9 acetyl-CoA + 9 NADH + AMP in the cytoplasm. c180d, no gene assigned.
- ATP + CO2 + acetyl-CoA -> malonyl-CoA + phosphate + ADP in the cytoplasm. accA, no gene assigned.
- acyl-carrier protein + malonyl-CoA <-> malonyl-[acp] + CoA in the cytoplasm. fabD, no gene assigned.
- 6 malonyl-[acp] + acyl-[acp] + 12 H(+) + 12 NADPH -> 12 NADP(+) + myristoyl-[acp] + 6 acyl-carrier protein + 6 H2O + 6 CO2 in the cytoplasm. c140s, no gene assigned.
- acyl-carrier protein + acetyl-CoA <-> CoA + acyl-[acp] in the cytoplasm. fabH, no gene assigned.
- 6 malonyl-[acp] + acyl-[acp] + 11 H(+) + 11 NADPH -> 11 NADP(+) + 6 CO2 + 6 acyl-carrier protein + 6 H2O + tetradecenoyl-[acp] in the cytoplasm. c141s, no gene assigned.
- apo-ACP + CoA <-> acyl-carrier protein + adenosine 3',5'-bisphosphate in the cytoplasm. acpS, no gene assigned.
- acyl-carrier protein + H2O <-> pantetheine 4'-phosphate + apo-ACP in the cytoplasm. acpD, no gene assigned.
- acyl-carrier protein + H2O <-> pantetheine 4'-phosphate + apo-ACP in the cytoplasm. ydiD, no gene assigned.
- ATP + pantetheine 4'-phosphate <-> diphosphate + dephospho-CoA in the cytoplasm. kdtB, no gene assigned.
- ATP + dephospho-CoA -> CoA + ADP in the cytoplasm. yggA, no gene assigned.
- acyl-carrier protein + H2O <-> pantetheine 4'-phosphate in the cytoplasm. acpD, no gene assigned.